# Methane metabolism - Thalassotalea sp. LPB0316
KEGG pathway thab00680
Organism: Thalassotalea sp. LPB0316 (Prokaryotes > Bacteria > other Gammaproteobacteria > Thalassotalea)
The steps and any description are KEGG's general ones. This genome's genes are matched to them by orthology.
Class: Metabolism > Energy metabolism

Methane is metabolized principally by methanotrophs and methanogens in the global carbon cycle. Methanotrophs consume methane as the only source of carbon, while methanogens produce methane as a metabolic byproduct. Methylotrophs, which are microorganisms that can obtain energy for growth by oxidizing one-carbon compounds, such as methanol and methane, are situated between methanotrophs and methanogens. Methanogens can obtain energy for growth by converting a limited number of substrates to methane under anaerobic conditions. Three types of methanogenic pathways are known: CO2 to methane, methanol to methane, and acetate to methane. Methanogens use 2-mercaptoethanesulfonate (CoM; coenzyme M) as the terminal methyl carrier in methanogenesis and have four enzymes for CoM biosynthesis. Coenzyme B-Coenzyme M heterodisulfide reductase (Hdr), requiring for the final reaction steps of methanogenic pathway, is divided into two types: cytoplasmic HdrABC in most methanogens and membrane-bound HdrED in Methanosarcina species. In methanotrophs and methyltrophs methane is oxidized to form formaldehyde, which is at the diverging point for further oxidation to CO2 for energy source and assimilation for biosynthesis. There are three pathways that convert formaldehyde to C2 or C3 compounds: serine pathway, ribulose monophosphate pathway, and xylulose monophosphate pathway. The first two pathways are found in prokaryotes and the third is found in yeast. As a special case of methylotrophs, various amines can be used as carbon sources in trimethylamine metabolism.

Serine biosynthesis, glycerate-3P => serine (module M00020, complete in this genome)
(1) 3-Phospho-D-glycerate => 3-Phosphonooxypyruvate. 3-Phospho-D-glycerate + NAD+ <=> 3-Phosphonooxypyruvate + NADH + H+ (R01513, EC 1.1.1.95). Catalysed by D-3-phosphoglycerate dehydrogenase / 2-oxoglutarate reductase: serA (LP316_08440).
(2) 3-Phosphonooxypyruvate => O-Phospho-L-serine. O-Phospho-L-serine + 2-Oxoglutarate <=> 3-Phosphonooxypyruvate + L-Glutamate (R04173, EC 2.6.1.52). Catalysed by phosphoserine aminotransferase: serC (LP316_10690).
(3) O-Phospho-L-serine => L-Serine. O-Phospho-L-serine + H2O <=> L-Serine + Orthophosphate (R00582, EC 3.1.3.3). Catalysed by phosphoserine phosphatase: serB (LP316_14665).

Formaldehyde assimilation, serine pathway (module M00346, partly present)
(1) Glycine => L-Serine. 5,10-Methylenetetrahydrofolate + Glycine + H2O <=> Tetrahydrofolate + L-Serine (R00945, EC 2.1.2.1). Catalysed by glycine hydroxymethyltransferase: LP316_06105.
(2) L-Serine => Hydroxypyruvate. L-Serine + Glyoxylate <=> Hydroxypyruvate + Glycine (R00588, EC 2.6.1.45). Catalysed by alanine-glyoxylate transaminase / serine-glyoxylate transaminase / serine-pyruvate transaminase: LP316_07880.
(3) Hydroxypyruvate => D-Glycerate. D-Glycerate + NAD+ <=> Hydroxypyruvate + NADH + H+ (R01388, EC 1.1.1.29). Catalysed by glycerate dehydrogenase: LP316_15725.
(4) D-Glycerate => 2-Phospho-D-glycerate. Reaction R08572. No gene is listed for this step.
(5) 2-Phospho-D-glycerate <=> Phosphoenolpyruvate. 2-Phospho-D-glycerate <=> Phosphoenolpyruvate + H2O (R00658, EC 4.2.1.11). Catalysed by enolase 1/2/3: eno (LP316_15910).
(6) Phosphoenolpyruvate => Oxaloacetate. Orthophosphate + Oxaloacetate <=> H2O + Phosphoenolpyruvate + CO2 (R00345, EC 4.1.1.31). Catalysed by phosphoenolpyruvate carboxylase: ppc (LP316_13825).
(7) Oxaloacetate => (S)-Malate. (S)-Malate + NAD+ <=> Oxaloacetate + NADH + H+ (R00342, EC 1.1.1.37). Catalysed by malate dehydrogenase: mdh (LP316_04840).
(8) (S)-Malate => L-Malyl-CoA. Reaction R01256. No gene is listed for this step.
(9) L-Malyl-CoA => Glyoxylate. Reaction R00473. No gene is listed for this step.
(10) Glyoxylate => Glycine. Reaction R00588 (LP316_07880), as in step 2 of module M00346.

Formaldehyde assimilation, xylulose monophosphate pathway (module M00344, partly present)
(1) Formaldehyde => Glycerone. Reaction R01440. No gene is listed for this step.
(2) Glycerone => Glycerone phosphate. Reaction R01011. No gene is listed for this step.
(3) Glycerone phosphate <=> D-Fructose 1,6-bisphosphate. D-Fructose 1,6-bisphosphate <=> Glycerone phosphate + D-Glyceraldehyde 3-phosphate (R01068, EC 4.1.2.13). Catalysed by fructose-bisphosphate aldolase, class II: fbaA (LP316_05100), LP316_13810.
(4) D-Fructose 1,6-bisphosphate => D-Fructose 6-phosphate. D-Fructose 1,6-bisphosphate + H2O <=> D-Fructose 6-phosphate + Orthophosphate (R00762, EC 3.1.3.11). Catalysed by fructose-1,6-bisphosphatase I: LP316_05040.

Further reactions
- Acetate <=> Acetyl phosphate. ATP + Acetate <=> ADP + Acetyl phosphate (R00315, EC 2.7.2.1). Catalysed by acetate kinase: LP316_12800.
- Acetyl phosphate <=> Acetyl-CoA. Acetyl-CoA + Orthophosphate <=> CoA + Acetyl phosphate (R00230, EC 2.3.1.8). Catalysed by phosphate acetyltransferase: pta (LP316_12805).
- Acetate <=> Acetyl-CoA. ATP + Acetate + CoA <=> AMP + Diphosphate + Acetyl-CoA (R00235, EC 6.2.1.1). Catalysed by acetyl-CoA synthetase: acs (LP316_06515), acs (LP316_12455).
- (2R)-3-Sulfolactate => 3-Sulfopyruvate. (2R)-3-Sulfolactate + NAD+ <=> 3-Sulfopyruvate + NADH + H+ (R07136, EC 1.1.1.37). Catalysed by malate dehydrogenase: mdh.
- L-Serine => 5,10-Methylenetetrahydromethanopterin. L-Serine + 5,6,7,8-Tetrahydromethanopterin <=> 5,10-Methylenetetrahydromethanopterin + Glycine + H2O (R09099, EC 2.1.2.1). Catalysed by glycine hydroxymethyltransferase: LP316_06105.
- 2-Phospho-D-glycerate <=> 3-Phospho-D-glycerate (R01518, EC 5.4.2.12). Catalysed by 2,3-bisphosphoglycerate-independent phosphoglycerate mutase: LP316_04230.
- Pyruvate => Phosphoenolpyruvate. ATP + Pyruvate + H2O <=> AMP + Phosphoenolpyruvate + Orthophosphate (R00199, EC 2.7.9.2). Catalysed by pyruvate, water dikinase: ppsA (LP316_11355).
- S-(Hydroxymethyl)glutathione => S-Formylglutathione. S-(Hydroxymethyl)glutathione + NAD+ <=> S-Formylglutathione + NADH + H+ (R06983, EC 1.1.1.284). Catalysed by S-(hydroxymethyl)glutathione dehydrogenase / alcohol dehydrogenase: LP316_11815.
- S-Formylglutathione => Formate. S-Formylglutathione + H2O <=> Formate + Glutathione (R00527, EC 3.1.2.12). Catalysed by S-formylglutathione hydrolase: fghA (LP316_11810).

Compounds on the reference map, across all species
CO2; Pyruvate; Acetyl-CoA; Acetate; Oxaloacetate; Glycine; Glyoxylate; Formate; L-Serine; Formaldehyde; Phosphoenolpyruvate; L-Tyrosine; D-Fructose 6-phosphate; Tetrahydrofolate; Glycerone phosphate; D-Glyceraldehyde 3-phosphate; Methanol; 5,10-Methylenetetrahydrofolate; (S)-Malate; Hydroxypyruvate; Glycerone; 3-Phospho-D-glycerate; D-Ribulose 5-phosphate; Methylamine; Acetyl phosphate; D-Xylulose 5-phosphate; CO; D-Glycerate; 2-Oxoadipate; D-Fructose 1,6-bisphosphate; Tyramine; Dimethylamine; Trimethylamine; Sulfoacetaldehyde; 2-Phospho-D-glycerate; Methanofuran; Coenzyme F420; Formylmethanofuran; O-Phospho-L-serine; S-Formylglutathione; N-Methyl-L-glutamate; Reduced coenzyme F420; Trimethylamine N-oxide; 5,6,7,8-Tetrahydromethanopterin; 5-Formyl-5,6,7,8-tetrahydromethanopterin; Methane; 3-Phosphonooxypyruvate; Coenzyme M; 2-(Methylthio)ethanesulfonate; 5,10-Methenyltetrahydromethanopterin; L-Malyl-CoA; 5,10-Methylenetetrahydromethanopterin; 5-Methyl-5,6,7,8-tetrahydromethanopterin; Coenzyme B; 5-Amino-6-(1-D-ribitylamino)uracil; Coenzyme M 7-mercaptoheptanoylthreonine-phosphate heterodisulfide; 3-Sulfopyruvate; D-arabino-Hex-3-ulose 6-phosphate; (2R)-O-Phospho-3-sulfolactate; (2R)-3-Sulfolactate; S-(Hydroxymethyl)glutathione; (R)-(Homo)2-citrate; 2-Oxopimelate; 2-Oxosuberate; 7-Oxoheptanoic acid; 7-Mercaptoheptanoic acid; 7-Mercaptoheptanoylthreonine; (-)-threo-Iso(homo)2-citrate; (R)-(Homo)3-citrate; (-)-threo-Iso(homo)3-citrate; 5-Methyl-H4SPT; Tetrahydrosarcinapterin; Coenzyme F420-3; Coenzyme F420-1; Coenzyme F420-0; 7,8-Didemethyl-8-hydroxy-5-deazariboflavin; (2S)-Lactyl-2-diphospho-5'-guanosine; (2S)-2-Phospholactate; cis-(Homo)2-aconitate; cis-(Homo)3-aconitate; gamma-Glutamyltyramine; (5-Formylfuran-3-yl)methyl phosphate; [5-(Aminomethyl)furan-3-yl]methyl phosphate; [5-(Aminomethyl)furan-3-yl]methyl diphosphate; (4-{4-[2-(gamma-L-Glutamylamino)ethyl]phenoxymethyl}furan-2-yl)methanamine; 5-Amino-5-(4-hydroxybenzyl)-6-(D-ribitylimino)-5,6-dihydrouracil; Dehydro coenzyme F420-0; Enolpyruvoyl-2-diphospho-5'-guanosine

Modules complete in this genome
- Serine biosynthesis, glycerate-3P => serine (M00020)

Related pathways
- Glycolysis / Gluconeogenesis; Pentose phosphate pathway; Glycine, serine and threonine metabolism; Lysine biosynthesis; Glyoxylate and dicarboxylate metabolism; Other carbon fixation pathways; Riboflavin metabolism; Folate biosynthesis; Nitrogen metabolism; Sulfur metabolism
